Galactose metabolism in an organism or community that the file does not name
Subsystem of iBsu1103 (SophiaSantos/DesignOptimizationMicrobialCommunities), a genome-scale metabolic model of an organism or community that the file does not name. It holds 12 reactions.
The model file names no subsystems; reactions are grouped by the subsystem or pathway that their identifiers have in BiGG, VMH, KEGG or MetaCyc, so a group may be only a fragment of its pathway.

reaction | equation | compartment | EC | gene rule | PMID
rxn03838 | H2O_H2O + D-Gal alpha 1-6D-Gal alpha 1->6D-Glucose <-> D-Galactose_C6H12O6 + Melibiose_C12H22O11 | cytosol | 3.2.1.22 | - | -
Raffinose galactohydrolase | Raffinose + H2O_H2O <-> Sucrose + D-Galactose_C6H12O6 | cytosol | 3.2.1.22 | - | -
alpha-D-Glucoside glucohydrolase | H2O_H2O + Melibiose_C12H22O11 <-> D-Galactose_C6H12O6 + D-Glucose | cytosol | 3.2.1.22 | - | -
ATP:D-galactose 1-phosphotransferase | D-Galactose_C6H12O6 + ATP_C10H13N5O13P3 <-> alpha-D-Galactose 1-phosphate + ADP_C10H13N5O10P2 | cytosol | 2.7.1.6 | - | -
ATP:D-tagatose-6-phosphate 1-phosphotransferase | ATP_C10H13N5O13P3 + D-Tagatose 6-phosphate <-> D-Tagatose 1,6-bisphosphate + ADP_C10H13N5O10P2 | cytosol | 2.7.1.11, 2.7.1.144, 2.7.1.56 | - | -
D-Tagatose 1,6-bisphosphate triosephosphate lyase | D-Tagatose 1,6-bisphosphate <-> D-Glyceraldehyde 3-phosphate + Glycerone phosphate | cytosol | 4.1.2.40 | - | -
UTP:alpha-D-hexose-1-phosphate uridylyltransferase | UTP_C9H12N2O15P3 + alpha-D-Galactose 1-phosphate <-> Pyrophosphate_H2O7P2 + UDP-D-galactose_C15H22N2O17P2 | cytosol | 2.7.7.10 | - | -
UDPglucose 4-epimerase | UDP-glucose_C15H22N2O17P2 <-> UDP-D-galactose_C15H22N2O17P2 | cytosol | 5.1.3.2 | - | -
a-galactosidase (stachyose) | H2O_H2O + Stachyose_C24H42O21 <-> D-Galactose_C6H12O6 + Raffinose | cytosol | 3.2.1.22 | - | -
Raffinose fructohydrolase | Raffinose + H2O_H2O <-> D-Fructose + Melibiose_C12H22O11 | cytosol | 3.2.1.26 | - | -
alpha-D-Glucoside glucohydrolase | Sucrose + H2O_H2O <-> D-Fructose + D-Glucose | cytosol | 3.2.1.10, 3.2.1.20, 3.2.1.48 | - | -
Galactitol-1-phosphate:NAD oxidoreductase | Galactitol 1-phosphate + NAD+_C21H26N7O14P2 <-> H+ + D-Tagatose 6-phosphate + NADH_C21H27N7O14P2 | cytosol | 1.1.1.-, 1.1.1.251 | - | -